Staphylococcus aureus subsp. aureus COL (ModelSEED/ProjectNotebooks): Porphyrin and chlorophyll metabolism
Organism: Staphylococcus aureus subsp. aureus COL
21 reactions and 17 genes.
The model file names no subsystems; reactions are grouped by the subsystem or pathway that their identifiers have in BiGG, VMH, KEGG or MetaCyc, so a group may be only a fragment of its pathway.

reaction | equation | compartment | EC | gene rule | PMID
(S)-4-Amino-5-oxopentanoate 4,5-aminomutase | 5-Aminolevulinate <=> L-Glutamate1-semialdehyde | cytosol | 5.4.3.8 | peg_1816 or peg_388 | -
L-glutamate-semialdehyde: NADP+ | NADPH + H+ + L-Glutamyl-tRNA-Glu <=> NADP + L-Glutamate1-semialdehyde + tRNA-Glu | cytosol | 1.2.1.70 | peg_1821 | -
L-Glutamate:tRNA(Glu) ligase (AMP-forming) | H+ + ATP + L-Glutamate + tRNA-Glu => PPi + AMP + L-Glutamyl-tRNA-Glu | cytosol | 6.1.1.17, 6.1.1.24 | peg_1027 | -
Protoporphyrinogen-IX:oxygen oxidoreductase | 3 O2 + 2 ProtoporphyrinogenIX <=> 2 Protoporphyrin + 6 H2O | cytosol | 1.3.3.4 | peg_546 | -
Protoporphyrin ferro-lyase | Protoporphyrin + Fe2+ <=> 2 H+ + Heme | cytosol | 4.99.1.1 | peg_547 | -
Heme O synthase | Farnesyldiphosphate + Heme + H2O <=> PPi + hemeO | cytosol | 2.5.1.- | peg_1395 | -
ATP:cobinamide Cobeta-adenosyltransferase | Cobinamide + ATP <=> Adenosyl cobinamide + Triphosphate | cytosol | 2.5.1.17 | GAP | -
Adenosyl cobinamide kinase | Adenosyl cobinamide + ATP <=> Adenosyl cobinamide phosphate + ADP + H+ | cytosol | 2.7.1.156 | GAP | -
Adenosyl cobinamide phosphate guanyltransferase | Adenosyl cobinamide phosphate + GTP + H+ <=> PPi + Adenosylcobinamide-GDP | cytosol | 2.7.7.62 | INITIAL | -
Adenosylcobalamin 5'-phosphate synthase | alpha-Ribazole + Adenosylcobinamide-GDP <=> GMP + Calomide | cytosol | 2.7.8.26 | INITIAL | -
5-Aminolevulinate hydro-lyase(adding 5-aminolevulinate and | 2 5-Aminolevulinate => Porphobilinogen + H+ + 2 H2O | cytosol | 4.2.1.24 | peg_1817 | -
Porphobilinogen ammonia-lyase (polymerizing) | 4 Porphobilinogen + H2O => 4 NH3 + Hydroxymethylbilane | cytosol | 2.5.1.61, 4.3.1.8 | peg_1819 | -
Hydroxymethylbilane hydro-lyase(cyclizing) | Hydroxymethylbilane <=> UroporphyrinogenIII + H2O | cytosol | 4.2.1.75 | peg_1818 | -
S-Adenosyl-L-methionine:uroporphyrin-III C-methyltransferase | UroporphyrinogenIII + 2 S-Adenosyl-L-methionine <=> Precorrin 2 + 2 H+ + 2 S-Adenosyl-homocysteine | cytosol | 2.1.1.107 | peg_2454 | -
S-Adenosyl-L-methionine:uroporphyrin-III C-methyltransferase | NAD + Precorrin 2 <=> H+ + Sirohydrochlorin + NADH | cytosol | 1.3.1.76 | peg_2015 or peg_2454 | -
S-Adenosyl-L-methionine:uroporphyrin-III C-methyltransferase | Siroheme + 2 H+ <=> Sirohydrochlorin + Fe2+ | cytosol | 4.99.1.4 | peg_2457 | -
Fe(II):oxygen oxidoreductase | 4 H+ + O2 + 4 Fe2+ <=> 4 fe3 + 2 H2O | cytosol | 1.16.3.1 | peg_2137 | -
Uroporphyrinogen-III carboxy-lyase | UroporphyrinogenIII + 4 H+ <=> 4 CO2 + CoproporphyrinogenIII | cytosol | 4.1.1.37 | peg_548 | -
Nicotinate-nucleotide:dimethylbenzimidazole | Nicotinate ribonucleotide + Dimethylbenzimidazole <=> alpha-Ribazole 5'-phosphate + H+ + Niacin | cytosol | 2.4.2.21 | INITIAL | -
alpha-ribazole 5-phosphate phosphatase | alpha-Ribazole 5'-phosphate + H2O => alpha-Ribazole + H+ + Phosphate | cytosol | 3.1.3.73 | INITIAL | -
Uroporphyrinogen I carboxy-lyase | 4 H+ + UroporphyrinogenI <=> 4 CO2 + CoproporphyrinogenI | cytosol | 4.1.1.37 | peg_548 | -

Genes: peg_1816, peg_388, peg_1027, peg_2015, peg_2454, peg_546, peg_1395, GAP, peg_1821, INITIAL, peg_1817, peg_2137, peg_547, peg_2457, peg_548, peg_1819, peg_1818